A KEGG organism pathway
Organism: Staphylococcus aureus subsp. aureus TW20 (MRSA) (Prokaryotes > Bacteria > Bacilli > Staphylococcus)
Genes are placed on KEGG's reference pathway by orthology. The organism may not use every step.

[Reactions]
- (S)-3-Hydroxyhexadecanoyl-CoA <=> 3-Oxopalmitoyl-CoA. (S)-3-Hydroxyhexadecanoyl-CoA + NAD+ <=> 3-Oxopalmitoyl-CoA + NADH + H+ (R04737, EC 1.1.1.35). Catalysed by 3-hydroxyacyl-CoA dehydrogenase: fadB (SATW20_02330).
- 3-Oxopalmitoyl-CoA <=> Tetradecanoyl-CoA + Acetyl-CoA. Tetradecanoyl-CoA + Acetyl-CoA <=> CoA + 3-Oxopalmitoyl-CoA (R03991, EC 2.3.1.16). Catalysed by acetyl-CoA acyltransferase: fadA (SATW20_02320).
- (S)-3-Hydroxytetradecanoyl-CoA <=> 3-Oxotetradecanoyl-CoA. (S)-3-Hydroxytetradecanoyl-CoA + NAD+ <=> 3-Oxotetradecanoyl-CoA + NADH (R04739, EC 1.1.1.35). Catalysed by 3-hydroxyacyl-CoA dehydrogenase: fadB.
- 3-Oxotetradecanoyl-CoA <=> Lauroyl-CoA + Acetyl-CoA. Lauroyl-CoA + Acetyl-CoA <=> CoA + 3-Oxotetradecanoyl-CoA (R03858, EC 2.3.1.16). Catalysed by acetyl-CoA acyltransferase: fadA.
- (S)-3-Hydroxydodecanoyl-CoA <=> 3-Oxododecanoyl-CoA. (S)-3-Hydroxydodecanoyl-CoA + NAD+ <=> 3-Oxododecanoyl-CoA + NADH + H+ (R04741, EC 1.1.1.35). Catalysed by 3-hydroxyacyl-CoA dehydrogenase: fadB.
- 3-Oxododecanoyl-CoA <=> Decanoyl-CoA + Acetyl-CoA. Decanoyl-CoA + Acetyl-CoA <=> CoA + 3-Oxododecanoyl-CoA (R04742, EC 2.3.1.16). Catalysed by acetyl-CoA acyltransferase: fadA.
- (S)-Hydroxydecanoyl-CoA <=> 3-Oxodecanoyl-CoA. (S)-Hydroxydecanoyl-CoA + NAD+ <=> 3-Oxodecanoyl-CoA + NADH + H+ (R04743, EC 1.1.1.35). Catalysed by 3-hydroxyacyl-CoA dehydrogenase: fadB.
- 3-Oxodecanoyl-CoA <=> Octanoyl-CoA + Acetyl-CoA. Octanoyl-CoA + Acetyl-CoA <=> CoA + 3-Oxodecanoyl-CoA (R03778, EC 2.3.1.16). Catalysed by acetyl-CoA acyltransferase: fadA.
- (S)-3-Hydroxyoctanoyl-CoA <=> 3-Oxooctanoyl-CoA. (S)-3-Hydroxyoctanoyl-CoA + NAD+ <=> 3-Oxooctanoyl-CoA + NADH + H+ (R04745, EC 1.1.1.35). Catalysed by 3-hydroxyacyl-CoA dehydrogenase: fadB.
- 3-Oxooctanoyl-CoA <=> Hexanoyl-CoA + Acetyl-CoA. Hexanoyl-CoA + Acetyl-CoA <=> CoA + 3-Oxooctanoyl-CoA (R04747, EC 2.3.1.16). Catalysed by acetyl-CoA acyltransferase: fadA.
- (S)-Hydroxyhexanoyl-CoA <=> 3-Oxohexanoyl-CoA. (S)-Hydroxyhexanoyl-CoA + NAD+ <=> 3-Oxohexanoyl-CoA + NADH + H+ (R04748, EC 1.1.1.35). Catalysed by 3-hydroxyacyl-CoA dehydrogenase: fadB.
- 3-Oxohexanoyl-CoA <=> Butanoyl-CoA + Acetyl-CoA. Acetyl-CoA + Butanoyl-CoA <=> CoA + 3-Oxohexanoyl-CoA (R01177, EC 2.3.1.16, 2.3.1.9). Catalysed by acetyl-CoA C-acetyltransferase: thl (SATW20_04220), SATW20_06450; acetyl-CoA acyltransferase: fadA.
- (S)-3-Hydroxybutanoyl-CoA <=> Acetoacetyl-CoA. (S)-3-Hydroxybutanoyl-CoA + NAD+ <=> Acetoacetyl-CoA + NADH + H+ (R01975, EC 1.1.1.35). Catalysed by 3-hydroxyacyl-CoA dehydrogenase: fadB.
- Acetoacetyl-CoA <=> Acetyl-CoA. 2 Acetyl-CoA <=> CoA + Acetoacetyl-CoA (R00238, EC 2.3.1.16, 2.3.1.9). Catalysed by acetyl-CoA C-acetyltransferase: thl, SATW20_06450; acetyl-CoA acyltransferase: fadA.
- Hexadecanoic acid <=> Palmitoyl-CoA. ATP + Hexadecanoic acid + CoA <=> AMP + Palmitoyl-CoA + Diphosphate (R01280, EC 6.2.1.3). Catalysed by long-chain-fatty-acid---CoA ligase: fadE (SATW20_02350).
- Glutaryl-CoA => Crotonoyl-CoA. Glutaryl-CoA + FAD <=> FADH2 + Crotonoyl-CoA + CO2 (R02487, EC 1.3.8.6). Catalysed by glutaryl-CoA dehydrogenase: fadD (SATW20_02340).
- Primary alcohol <=> Aldehyde. Primary alcohol + NAD+ <=> Aldehyde + NADH + H+ (R00623, EC 1.1.1.1). Catalysed by acetaldehyde dehydrogenase / alcohol dehydrogenase: adhE (SATW20_01590); alcohol dehydrogenase, propanol-preferring: adhA (SATW20_06820).
- Aldehyde <=> Fatty acid. Aldehyde + NAD+ + H2O <=> Fatty acid + NADH + H+ (R00631, EC 1.2.1.3). Catalysed by aldehyde dehydrogenase (NAD+): SATW20_01780, SATW20_22600.

The pathway described above: Fatty acid degradation - Staphylococcus aureus subsp. aureus TW20 (MRSA)
KEGG pathway suw00071
Class: Metabolism > Lipid metabolism

[Modules complete in this genome]
- beta-Oxidation, acyl-CoA synthesis (M00086)
